Fructose and mannose metabolism in Levilactobacillus brevis
Subsystem of Lactobacillus brevis strain Lb1595 (Tjmoutinho/Lactobacillus), a genome-scale metabolic model of Levilactobacillus brevis. It holds 5 reactions and 5 genes.
The model file names no subsystems; reactions are grouped by the subsystem or pathway that their identifiers have in BiGG, VMH, KEGG or MetaCyc, so a group may be only a fragment of its pathway.

1. ATP:D-glyceraldehyde 3-phosphotransferase, EC 2.7.1.28
   ATP + D-Glyceraldehyde <=> ADP + H+ + Glyceraldehyde3-phosphate  (cytosol)
   Genes: 1580__SBML_DOT?SBML_DOT__peg_._1217

2. D-Glucitol:NAD+ 2-oxidoreductase, EC 1.1.1.124, 1.1.1.138, 1.1.1.14
   NAD + Sorbitol <=> NADH + H+ + D-Fructose  (cytosol)
   Genes: 1580__SBML_DOT?SBML_DOT__peg_._1294

3. ATP:D-fructose 1-phosphotransferase, EC 2.7.1.3
   ATP + D-Fructose <=> ADP + H+ + D-fructose-1-phosphate  (cytosol)
   Genes: 1580__SBML_DOT?SBML_DOT__peg_._723

4. ATP:D-fructose-1-phosphate 6-phosphotransferase, EC 2.7.1.56
   ATP + D-fructose-1-phosphate <=> ADP + H+ + D-fructose-1,6-bisphosphate  (cytosol)
   Genes: 1580__SBML_DOT?SBML_DOT__peg_._2294

5. L-Rhamnulose-1-phosphate lactaldehyde-lyase, EC 4.1.2.19
   L-Rhamnulose 1-phosphate <=> Glycerone-phosphate + L-Lactaldehyde  (cytosol)
   Genes: 1580__SBML_DOT?SBML_DOT__peg_._692